One subsystem of Rectum.out.p_ctg.gfa.seq.fa.len.linear.fa.bin.1271 (ParkinsonLab/ChickenGIT_modeling), a genome-scale metabolic model of an organism or community that the file does not name: 7 reactions and 1 gene.

1. L-Aspartate:2-oxoglutarate aminotransferase, EC 2.6.1.1
   2-Oxoglutarate + L-Aspartate <=> L-Glutamate + Oxaloacetate  (cytosol)
   Genes: sequence_1_764525_763350

2. L-Phenylalanine:2-oxoglutarate aminotransferase, EC 2.6.1.1, 2.6.1.57, 2.6.1.27
   2-Oxoglutarate + L-Phenylalanine <=> L-Glutamate + Phenylpyruvate  (cytosol)
   Genes: sequence_1_764525_763350

3. L-Tyrosine:2-oxoglutarate aminotransferase, EC 2.6.1.1
   2-Oxoglutarate + L-Tyrosine <=> L-Glutamate + p-hydroxyphenylpyruvate  (cytosol)
   Genes: sequence_1_764525_763350

4. L-Cysteine:2-oxoglutarate aminotransferase, EC 2.6.1.1
   2-Oxoglutarate + L-Cysteine <=> L-Glutamate + Mercaptopyruvate  (cytosol)
   Genes: sequence_1_764525_763350

5. L-Cysteate:2-oxoglutarate aminotransferase, EC 2.6.1.1
   2-Oxoglutarate + L-Cysteate <=> L-Glutamate + 3-Sulfopyruvate  (cytosol)
   Genes: sequence_1_764525_763350

6. 3-Sulfino-L-alanine:2-oxoglutarate aminotransferase, EC 2.6.1.1
   2-Oxoglutarate + 3-Sulfinoalanine <=> L-Glutamate + 3-Sulfinopyruvate  (cytosol)
   Genes: sequence_1_764525_763350

7. L-erythro-4-Hydroxyglutamate:2-oxoglutarate aminotransferase, EC 2.6.1.1
   2-Oxoglutarate + (2S,4R)-2-amino-4-hydroxypentanedioate <=> L-Glutamate + (2R)-2-hydroxy-4-oxopentanedioate  (cytosol)
   Genes: sequence_1_764525_763350

Subsystem: L-glutamate degradation II